Lightreactions in an organism or community that the file does not name
Subsystem of Model Exported from COBRA Toolbox (emilpaulitz/PCM), a genome-scale metabolic model of an organism or community that the file does not name. It holds 31 reactions and 60 genes.

1. ATPase_h, EC 3.6.3.14
   Adenosine 5-diphosphate [chloroplast] + Orthophosphate [chloroplast] + 4 H+, proton [thylakoidLumen] → H2O, water [chloroplast] + Adenosine 5-triphosphate [chloroplast] + 3 H+, proton [chloroplast]

2. ATPase (reversible), EC 3.6.3.14
   H2O, water [chloroplast] + Adenosine 5-triphosphate [chloroplast] + 3 H+, proton [chloroplast] → Adenosine 5-diphosphate [chloroplast] + Orthophosphate [chloroplast] + 4 H+, proton [thylakoidLumen]

3. ATP phosphohydrolase, EC 3.6.1.5, 3.6.1.8, 3.6.1.15, 3.6.1.-, 7.1.2.2
   H2O, water + Adenosine 5-triphosphate + 0.331164 prot_G00294 + 0.324491 prot_G01257 → Adenosine 5-diphosphate + Orthophosphate + H+, proton  (chloroplast)
   Genes: ATBay_0_1G28700 and ATBay_0_5G64800

4. ferredoxin---quinone oxidoreductase (H+-translocating); NDH-1L complex; 7.1.1.10, EC 7.1.1.-
   6 H+, proton [chloroplast] + 2 Reduced ferredoxin [chloroplast] + Plastoquinone-9 [chloroplast] + 3.21265 prot_G00413 [chloroplast] → 4 H+, proton [thylakoidLumen] + 2 Oxidized ferredoxin [chloroplast] + Plastoquinol-9 [chloroplast]
   Genes: ATBay_0_1G23090
   Note: 10.7554/eLife.49305

5. photosystem I, EC 1.97.1.12
   Oxidized ferredoxin + Photon + Reduced plastocyanin + 0.00908125 prot_G00104 + 0.0144818 prot_G00157 + 0.0102082 prot_G00213 + 0.00905254 prot_G00318 + 0.00779213 prot_G00339 + 0.0133628 prot_G00400 + 0.00900086 prot_G00477 + 0.0110078 prot_G00653 + 0.0137037 prot_G01186 + 0.0110085 prot_G01335 + 0.0597409 prot_P56766 + 0.0591982 prot_P56767 + 0.00296727 prot_P56768 + 0.00359532 prot_P56769 + 0.00648722 prot_P62090 → Reduced ferredoxin + Oxidized plastocyanin  (chloroplast)
   Genes: ATBay_0_1G12070 and ATBay_0_1G17280 and ATBay_0_1G37300 and ATBay_0_1G38210 and ATBay_0_1G47940 and ATBay_0_1G51150 and ATBay_0_2G20200 and ATBay_0_2G46090 and ATBay_0_4G19740 and ATBay_0_5G62570 and AtCg00340 and AtCg00350 and AtCg00510 and AtCg00630 and AtCg01060

6. ferredoxin---quinone oxidoreductase (H+-translocating); NDH-1L complex; 7.1.1.10, EC 7.1.1.-
   6 H+, proton [chloroplast] + 2 Reduced ferredoxin [chloroplast] + Plastoquinone-9 [chloroplast] + 150.444 prot_G01131 [chloroplast] → 4 H+, proton [thylakoidLumen] + 2 Oxidized ferredoxin [chloroplast] + Plastoquinol-9 [chloroplast]
   Genes: ATBay_0_4G46660
   Note: 10.7554/eLife.49305

7. photosystem I, EC 1.97.1.12
   Oxidized ferredoxin + Photon + Reduced plastocyanin + 0.0144818 prot_G00157 + 0.0102082 prot_G00213 + 0.00905254 prot_G00318 + 0.00779213 prot_G00339 + 0.0133628 prot_G00400 + 0.00900086 prot_G00477 + 0.0110078 prot_G00653 + 0.00904034 prot_G00725 + 0.0137037 prot_G01186 + 0.0110085 prot_G01335 + 0.0597409 prot_P56766 + 0.0591982 prot_P56767 + 0.00296727 prot_P56768 + 0.00359532 prot_P56769 + 0.00648722 prot_P62090 → Reduced ferredoxin + Oxidized plastocyanin  (chloroplast)
   Genes: ATBay_0_1G12070 and ATBay_0_1G17280 and ATBay_0_1G37300 and ATBay_0_1G38210 and ATBay_0_1G51150 and ATBay_0_2G20200 and ATBay_0_2G46090 and ATBay_0_3G25360 and ATBay_0_4G19740 and ATBay_0_5G62570 and AtCg00340 and AtCg00350 and AtCg00510 and AtCg00630 and AtCg01060

8. ferredoxin---quinone oxidoreductase (H+-translocating); NDH-1L complex; 7.1.1.10, EC 7.1.1.-
   6 H+, proton [chloroplast] + 2 Reduced ferredoxin [chloroplast] + Plastoquinone-9 [chloroplast] + 0.0673891 prot_G01384 [chloroplast] → 4 H+, proton [thylakoidLumen] + 2 Oxidized ferredoxin [chloroplast] + Plastoquinol-9 [chloroplast]
   Genes: ATBay_0_5G20920
   Note: 10.7554/eLife.49305

9. photosystem I, EC 1.97.1.12
   Oxidized ferredoxin + Photon + Reduced plastocyanin + 0.00908125 prot_G00104 + 0.0144818 prot_G00157 + 0.0102082 prot_G00213 + 0.00905254 prot_G00318 + 0.00779213 prot_G00339 + 0.0133628 prot_G00400 + 0.0110078 prot_G00653 + 0.00888745 prot_G01013 + 0.0137037 prot_G01186 + 0.0110085 prot_G01335 + 0.0597409 prot_P56766 + 0.0591982 prot_P56767 + 0.00296727 prot_P56768 + 0.00359532 prot_P56769 + 0.00648722 prot_P62090 → Reduced ferredoxin + Oxidized plastocyanin  (chloroplast)
   Genes: ATBay_0_1G12070 and ATBay_0_1G17280 and ATBay_0_1G37300 and ATBay_0_1G38210 and ATBay_0_1G47940 and ATBay_0_1G51150 and ATBay_0_2G46090 and ATBay_0_4G19740 and ATBay_0_4G35870 and ATBay_0_5G62570 and AtCg00340 and AtCg00350 and AtCg00510 and AtCg00630 and AtCg01060

10. ferredoxin---quinone oxidoreductase (H+-translocating); NDH-1L complex; 7.1.1.10, EC 7.1.1.-
   6 H+, proton [chloroplast] + 2 Reduced ferredoxin [chloroplast] + Plastoquinone-9 [chloroplast] + 4.34848 prot_G01406 [chloroplast] → 4 H+, proton [thylakoidLumen] + 2 Oxidized ferredoxin [chloroplast] + Plastoquinol-9 [chloroplast]
   Genes: ATBay_0_5G42790
   Note: 10.7554/eLife.49305

11. photosystem I, EC 1.97.1.12
   Oxidized ferredoxin + Photon + Reduced plastocyanin + 0.00908125 prot_G00104 + 0.0144818 prot_G00157 + 0.0102082 prot_G00213 + 0.00905254 prot_G00318 + 0.00779213 prot_G00339 + 0.00900086 prot_G00477 + 0.0110078 prot_G00653 + 0.01352 prot_G01109 + 0.0137037 prot_G01186 + 0.0110085 prot_G01335 + 0.0597409 prot_P56766 + 0.0591982 prot_P56767 + 0.00296727 prot_P56768 + 0.00359532 prot_P56769 + 0.00648722 prot_P62090 → Reduced ferredoxin + Oxidized plastocyanin  (chloroplast)
   Genes: ATBay_0_1G17280 and ATBay_0_1G37300 and ATBay_0_1G38210 and ATBay_0_1G47940 and ATBay_0_1G51150 and ATBay_0_2G20200 and ATBay_0_2G46090 and ATBay_0_4G13040 and ATBay_0_4G19740 and ATBay_0_5G62570 and AtCg00340 and AtCg00350 and AtCg00510 and AtCg00630 and AtCg01060

12. ferredoxin---quinone oxidoreductase (H+-translocating); NDH-1L complex; 7.1.1.10, EC 7.1.1.-
   6 H+, proton [chloroplast] + 2 Reduced ferredoxin [chloroplast] + Plastoquinone-9 [chloroplast] + 7.74289 prot_G01227 [chloroplast] → 4 H+, proton [thylakoidLumen] + 2 Oxidized ferredoxin [chloroplast] + Plastoquinol-9 [chloroplast]
   Genes: ATBay_0_5G56900
   Note: 10.7554/eLife.49305

13. photosystem I, EC 1.97.1.12
   Oxidized ferredoxin + Photon + Reduced plastocyanin + 0.0144818 prot_G00157 + 0.0102082 prot_G00213 + 0.00905254 prot_G00318 + 0.00779213 prot_G00339 + 0.0133628 prot_G00400 + 0.0110078 prot_G00653 + 0.00904034 prot_G00725 + 0.00888745 prot_G01013 + 0.0137037 prot_G01186 + 0.0110085 prot_G01335 + 0.0597409 prot_P56766 + 0.0591982 prot_P56767 + 0.00296727 prot_P56768 + 0.00359532 prot_P56769 + 0.00648722 prot_P62090 → Reduced ferredoxin + Oxidized plastocyanin  (chloroplast)
   Genes: ATBay_0_1G12070 and ATBay_0_1G17280 and ATBay_0_1G37300 and ATBay_0_1G38210 and ATBay_0_1G51150 and ATBay_0_2G46090 and ATBay_0_3G25360 and ATBay_0_4G19740 and ATBay_0_4G35870 and ATBay_0_5G62570 and AtCg00340 and AtCg00350 and AtCg00510 and AtCg00630 and AtCg01060

14. ferredoxin---quinone oxidoreductase (H+-translocating); NDH-1L complex; 7.1.1.10, EC 7.1.1.-
   6 H+, proton [chloroplast] + 2 Reduced ferredoxin [chloroplast] + Plastoquinone-9 [chloroplast] + 7.91067 prot_G00383 [chloroplast] → 4 H+, proton [thylakoidLumen] + 2 Oxidized ferredoxin [chloroplast] + Plastoquinol-9 [chloroplast]
   Genes: ATBay_0_1G24930
   Note: 10.7554/eLife.49305

15. photosystem I, EC 1.97.1.12
   Oxidized ferredoxin + Photon + Reduced plastocyanin + 0.0144818 prot_G00157 + 0.0102082 prot_G00213 + 0.00905254 prot_G00318 + 0.00779213 prot_G00339 + 0.00900086 prot_G00477 + 0.0110078 prot_G00653 + 0.00904034 prot_G00725 + 0.01352 prot_G01109 + 0.0137037 prot_G01186 + 0.0110085 prot_G01335 + 0.0597409 prot_P56766 + 0.0591982 prot_P56767 + 0.00296727 prot_P56768 + 0.00359532 prot_P56769 + 0.00648722 prot_P62090 → Reduced ferredoxin + Oxidized plastocyanin  (chloroplast)
   Genes: ATBay_0_1G17280 and ATBay_0_1G37300 and ATBay_0_1G38210 and ATBay_0_1G51150 and ATBay_0_2G20200 and ATBay_0_2G46090 and ATBay_0_3G25360 and ATBay_0_4G13040 and ATBay_0_4G19740 and ATBay_0_5G62570 and AtCg00340 and AtCg00350 and AtCg00510 and AtCg00630 and AtCg01060

16. ferredoxin---quinone oxidoreductase (H+-translocating); NDH-1L complex; 7.1.1.10, EC 7.1.1.-
   6 H+, proton [chloroplast] + 2 Reduced ferredoxin [chloroplast] + Plastoquinone-9 [chloroplast] + 2.27888 prot_G00201 [chloroplast] → 4 H+, proton [thylakoidLumen] + 2 Oxidized ferredoxin [chloroplast] + Plastoquinol-9 [chloroplast]
   Genes: ATBay_0_1G27550
   Note: 10.7554/eLife.49305

17. photosystem I, EC 1.97.1.12
   Oxidized ferredoxin + Photon + Reduced plastocyanin + 0.00908125 prot_G00104 + 0.0144818 prot_G00157 + 0.0102082 prot_G00213 + 0.00905254 prot_G00318 + 0.00779213 prot_G00339 + 0.0110078 prot_G00653 + 0.00888745 prot_G01013 + 0.01352 prot_G01109 + 0.0137037 prot_G01186 + 0.0110085 prot_G01335 + 0.0597409 prot_P56766 + 0.0591982 prot_P56767 + 0.00296727 prot_P56768 + 0.00359532 prot_P56769 + 0.00648722 prot_P62090 → Reduced ferredoxin + Oxidized plastocyanin  (chloroplast)
   Genes: ATBay_0_1G17280 and ATBay_0_1G37300 and ATBay_0_1G38210 and ATBay_0_1G47940 and ATBay_0_1G51150 and ATBay_0_2G46090 and ATBay_0_4G13040 and ATBay_0_4G19740 and ATBay_0_4G35870 and ATBay_0_5G62570 and AtCg00340 and AtCg00350 and AtCg00510 and AtCg00630 and AtCg01060

18. ferredoxin---quinone oxidoreductase (H+-translocating); NDH-1L complex; 7.1.1.10, EC 7.1.1.-
   6 H+, proton [chloroplast] + 2 Reduced ferredoxin [chloroplast] + Plastoquinone-9 [chloroplast] + 803.255 prot_G00169 [chloroplast] → 4 H+, proton [thylakoidLumen] + 2 Oxidized ferredoxin [chloroplast] + Plastoquinol-9 [chloroplast]
   Genes: ATBay_0_1G63610
   Note: 10.7554/eLife.49305

19. photosystem I, EC 1.97.1.12
   Oxidized ferredoxin + Photon + Reduced plastocyanin + 0.0144818 prot_G00157 + 0.0102082 prot_G00213 + 0.00905254 prot_G00318 + 0.00779213 prot_G00339 + 0.0110078 prot_G00653 + 0.00904034 prot_G00725 + 0.00888745 prot_G01013 + 0.01352 prot_G01109 + 0.0137037 prot_G01186 + 0.0110085 prot_G01335 + 0.0597409 prot_P56766 + 0.0591982 prot_P56767 + 0.00296727 prot_P56768 + 0.00359532 prot_P56769 + 0.00648722 prot_P62090 → Reduced ferredoxin + Oxidized plastocyanin  (chloroplast)
   Genes: ATBay_0_1G17280 and ATBay_0_1G37300 and ATBay_0_1G38210 and ATBay_0_1G51150 and ATBay_0_2G46090 and ATBay_0_3G25360 and ATBay_0_4G13040 and ATBay_0_4G19740 and ATBay_0_4G35870 and ATBay_0_5G62570 and AtCg00340 and AtCg00350 and AtCg00510 and AtCg00630 and AtCg01060

20. ferredoxin---quinone oxidoreductase (H+-translocating); NDH-1L complex; 7.1.1.10, EC 7.1.1.-
   6 H+, proton [chloroplast] + 2 Reduced ferredoxin [chloroplast] + Plastoquinone-9 [chloroplast] + 81.6435 prot_G00241 [chloroplast] → 4 H+, proton [thylakoidLumen] + 2 Oxidized ferredoxin [chloroplast] + Plastoquinol-9 [chloroplast]
   Genes: ATBay_0_1G67500
   Note: 10.7554/eLife.49305

21. Ferredoxin:NADP+ oxidoreductase (reversible), EC 1.18.1.2
   NADPH + 2 Oxidized ferredoxin + 0.127756 prot_G00294 + 0.125181 prot_G01257 → NADP+ + H+, proton + 2 Reduced ferredoxin  (chloroplast)
   Genes: ATBay_0_1G28700 and ATBay_0_5G64800

22. ferredoxin---quinone oxidoreductase (H+-translocating); NDH-1L complex; 7.1.1.10, EC 7.1.1.-
   6 H+, proton [chloroplast] + 2 Reduced ferredoxin [chloroplast] + Plastoquinone-9 [chloroplast] + 95.7974 prot_G00573 [chloroplast] → 4 H+, proton [thylakoidLumen] + 2 Oxidized ferredoxin [chloroplast] + Plastoquinol-9 [chloroplast]
   Genes: ATBay_0_2G38700
   Note: 10.7554/eLife.49305

23. Plastoquinol:oxidized-plastocyanin oxidoreductase, EC 7.1.1.6
   2 H+, proton [chloroplast] + 2 Oxidized plastocyanin [chloroplast] + Plastoquinol-9 [chloroplast] + 0.475146 prot_G01010 [chloroplast] → 4 H+, proton [thylakoidLumen] + 2 Reduced plastocyanin [chloroplast] + Plastoquinone-9 [chloroplast]
   Genes: ATBay_0_4G13600

24. ferredoxin---quinone oxidoreductase (H+-translocating); NDH-1L complex; 7.1.1.10, EC 7.1.1.-
   6 H+, proton [chloroplast] + 2 Reduced ferredoxin [chloroplast] + Plastoquinone-9 [chloroplast] + 3.88183 prot_G00841 [chloroplast] → 4 H+, proton [thylakoidLumen] + 2 Oxidized ferredoxin [chloroplast] + Plastoquinol-9 [chloroplast]
   Genes: ATBay_0_3G10520
   Note: 10.7554/eLife.49305

25. ferredoxin---quinone oxidoreductase (H+-translocating); NDH-1L complex; 7.1.1.10, EC 7.1.1.-
   6 H+, proton [chloroplast] + 2 Reduced ferredoxin [chloroplast] + Plastoquinone-9 [chloroplast] + 0.182257 prot_G00775 [chloroplast] → 4 H+, proton [thylakoidLumen] + 2 Oxidized ferredoxin [chloroplast] + Plastoquinol-9 [chloroplast]
   Genes: ATBay_0_3G25480
   Note: 10.7554/eLife.49305

26. ferredoxin---quinone oxidoreductase (H+-translocating); NDH-1L complex; 7.1.1.10, EC 7.1.1.-
   6 H+, proton [chloroplast] + 2 Reduced ferredoxin [chloroplast] + Plastoquinone-9 [chloroplast] + 13.7115 prot_G01158 [chloroplast] → 4 H+, proton [thylakoidLumen] + 2 Oxidized ferredoxin [chloroplast] + Plastoquinol-9 [chloroplast]
   Genes: ATBay_0_4G44910
   Note: 10.7554/eLife.49305

27. photosystem II, EC 1.10.3.9
   2 H2O, water [chloroplast] + 4 H+, proton [chloroplast] + 4 Photon [chloroplast] + 2 Plastoquinone-9 [chloroplast] + 0.00585607 prot_G00019 [chloroplast] + 0.0043989 prot_G00048 [chloroplast] + 0.00851752 prot_G00196 [chloroplast] + 0.00847227 prot_G00377 [chloroplast] + 0.00354605 prot_G00426 [chloroplast] + 0.00411388 prot_G00502 [chloroplast] + 0.0105918 prot_G00742 [chloroplast] + 0.00334461 prot_G00790 [chloroplast] + 0.00747528 prot_G01159 [chloroplast] + 0.0144323 prot_P56761 [chloroplast] + 0.0204497 prot_P56777 [chloroplast] + 0.0189283 prot_P56778 [chloroplast] + 0.00342562 prot_P56779 [chloroplast] + 0.00281071 prot_P56780 [chloroplast] + 0.00150243 prot_P56781 [chloroplast] + 0.0025454 prot_P56782 [chloroplast] + 0.00239724 prot_P56790 [chloroplast] + 0.00163125 prot_P60129 [chloroplast] + 0.00139477 prot_P61839 [chloroplast] + 0.00161446 prot_P62095 [chloroplast] + 0.00152104 prot_P62100 [chloroplast] + 0.00138054 prot_P62109 [chloroplast] + 0.00172321 prot_P62113 [chloroplast] + 0.0142094 prot_P83755 [chloroplast] → O2, oxygen [chloroplast] + 4 H+, proton [thylakoidLumen] + 2 Plastoquinol-9 [chloroplast]
   Genes: ATBay_0_1G15640 and ATBay_0_1G42830 and ATBay_0_1G60680 and ATBay_0_1G71390 and ATBay_0_2G13860 and ATBay_0_2G29910 and ATBay_0_3G30380 and ATBay_0_3G46710 and ATBay_0_4G14190 and AtCg00020 and AtCg00070 and AtCg00080 and AtCg00220 and AtCg00270 and AtCg00280 and AtCg00300 and AtCg00550 and AtCg00560 and AtCg00570 and AtCg00580 and AtCg00680 and AtCg00690 and AtCg00700 and AtCg00710

28. photosystem II, EC 1.10.3.9
   2 H2O, water [chloroplast] + 4 H+, proton [chloroplast] + 4 Photon [chloroplast] + 2 Plastoquinone-9 [chloroplast] + 0.00585607 prot_G00019 [chloroplast] + 0.0043989 prot_G00048 [chloroplast] + 0.00851752 prot_G00196 [chloroplast] + 0.00847227 prot_G00377 [chloroplast] + 0.00354605 prot_G00426 [chloroplast] + 0.00411388 prot_G00502 [chloroplast] + 0.0105918 prot_G00742 [chloroplast] + 0.00334461 prot_G00790 [chloroplast] + 0.00722895 prot_G01145 [chloroplast] + 0.0144323 prot_P56761 [chloroplast] + 0.0204497 prot_P56777 [chloroplast] + 0.0189283 prot_P56778 [chloroplast] + 0.00342562 prot_P56779 [chloroplast] + 0.00281071 prot_P56780 [chloroplast] + 0.00150243 prot_P56781 [chloroplast] + 0.0025454 prot_P56782 [chloroplast] + 0.00239724 prot_P56790 [chloroplast] + 0.00163125 prot_P60129 [chloroplast] + 0.00139477 prot_P61839 [chloroplast] + 0.00161446 prot_P62095 [chloroplast] + 0.00152104 prot_P62100 [chloroplast] + 0.00138054 prot_P62109 [chloroplast] + 0.00172321 prot_P62113 [chloroplast] + 0.0142094 prot_P83755 [chloroplast] → O2, oxygen [chloroplast] + 4 H+, proton [thylakoidLumen] + 2 Plastoquinol-9 [chloroplast]
   Genes: ATBay_0_1G15640 and ATBay_0_1G42830 and ATBay_0_1G60680 and ATBay_0_1G71390 and ATBay_0_2G13860 and ATBay_0_2G29910 and ATBay_0_3G30380 and ATBay_0_3G46710 and ATBay_0_4G28210 and AtCg00020 and AtCg00070 and AtCg00080 and AtCg00220 and AtCg00270 and AtCg00280 and AtCg00300 and AtCg00550 and AtCg00560 and AtCg00570 and AtCg00580 and AtCg00680 and AtCg00690 and AtCg00700 and AtCg00710

29. photosystem II, EC 1.10.3.9
   2 H2O, water [chloroplast] + 4 H+, proton [chloroplast] + 4 Photon [chloroplast] + 2 Plastoquinone-9 [chloroplast] + 0.00585607 prot_G00019 [chloroplast] + 0.0043989 prot_G00048 [chloroplast] + 0.00851752 prot_G00196 [chloroplast] + 0.00847227 prot_G00377 [chloroplast] + 0.00354605 prot_G00426 [chloroplast] + 0.00411388 prot_G00502 [chloroplast] + 0.00334461 prot_G00790 [chloroplast] + 0.00747528 prot_G01159 [chloroplast] + 0.0106338 prot_G01282 [chloroplast] + 0.0144323 prot_P56761 [chloroplast] + 0.0204497 prot_P56777 [chloroplast] + 0.0189283 prot_P56778 [chloroplast] + 0.00342562 prot_P56779 [chloroplast] + 0.00281071 prot_P56780 [chloroplast] + 0.00150243 prot_P56781 [chloroplast] + 0.0025454 prot_P56782 [chloroplast] + 0.00239724 prot_P56790 [chloroplast] + 0.00163125 prot_P60129 [chloroplast] + 0.00139477 prot_P61839 [chloroplast] + 0.00161446 prot_P62095 [chloroplast] + 0.00152104 prot_P62100 [chloroplast] + 0.00138054 prot_P62109 [chloroplast] + 0.00172321 prot_P62113 [chloroplast] + 0.0142094 prot_P83755 [chloroplast] → O2, oxygen [chloroplast] + 4 H+, proton [thylakoidLumen] + 2 Plastoquinol-9 [chloroplast]
   Genes: ATBay_0_1G15640 and ATBay_0_1G42830 and ATBay_0_1G60680 and ATBay_0_1G71390 and ATBay_0_2G13860 and ATBay_0_2G29910 and ATBay_0_3G30380 and ATBay_0_4G14190 and ATBay_0_5G65160 and AtCg00020 and AtCg00070 and AtCg00080 and AtCg00220 and AtCg00270 and AtCg00280 and AtCg00300 and AtCg00550 and AtCg00560 and AtCg00570 and AtCg00580 and AtCg00680 and AtCg00690 and AtCg00700 and AtCg00710

30. photosystem II, EC 1.10.3.9
   2 H2O, water [chloroplast] + 4 H+, proton [chloroplast] + 4 Photon [chloroplast] + 2 Plastoquinone-9 [chloroplast] + 0.00585607 prot_G00019 [chloroplast] + 0.0043989 prot_G00048 [chloroplast] + 0.00851752 prot_G00196 [chloroplast] + 0.00847227 prot_G00377 [chloroplast] + 0.00354605 prot_G00426 [chloroplast] + 0.00411388 prot_G00502 [chloroplast] + 0.00334461 prot_G00790 [chloroplast] + 0.00722895 prot_G01145 [chloroplast] + 0.0106338 prot_G01282 [chloroplast] + 0.0144323 prot_P56761 [chloroplast] + 0.0204497 prot_P56777 [chloroplast] + 0.0189283 prot_P56778 [chloroplast] + 0.00342562 prot_P56779 [chloroplast] + 0.00281071 prot_P56780 [chloroplast] + 0.00150243 prot_P56781 [chloroplast] + 0.0025454 prot_P56782 [chloroplast] + 0.00239724 prot_P56790 [chloroplast] + 0.00163125 prot_P60129 [chloroplast] + 0.00139477 prot_P61839 [chloroplast] + 0.00161446 prot_P62095 [chloroplast] + 0.00152104 prot_P62100 [chloroplast] + 0.00138054 prot_P62109 [chloroplast] + 0.00172321 prot_P62113 [chloroplast] + 0.0142094 prot_P83755 [chloroplast] → O2, oxygen [chloroplast] + 4 H+, proton [thylakoidLumen] + 2 Plastoquinol-9 [chloroplast]
   Genes: ATBay_0_1G15640 and ATBay_0_1G42830 and ATBay_0_1G60680 and ATBay_0_1G71390 and ATBay_0_2G13860 and ATBay_0_2G29910 and ATBay_0_3G30380 and ATBay_0_4G28210 and ATBay_0_5G65160 and AtCg00020 and AtCg00070 and AtCg00080 and AtCg00220 and AtCg00270 and AtCg00280 and AtCg00300 and AtCg00550 and AtCg00560 and AtCg00570 and AtCg00580 and AtCg00680 and AtCg00690 and AtCg00700 and AtCg00710

31. Ferredoxin:NADP+ oxidoreductase, EC 1.18.1.2
   NADP+ + H+, proton + 2 Reduced ferredoxin + 0.0159694 prot_G00294 + 0.0156477 prot_G01257 → NADPH + 2 Oxidized ferredoxin  (chloroplast)
   Genes: ATBay_0_1G28700 and ATBay_0_5G64800

Genes: ATBay_0_1G23090, ATBay_0_4G46660, ATBay_0_5G20920, ATBay_0_5G42790, ATBay_0_5G56900, ATBay_0_1G24930, ATBay_0_1G27550, ATBay_0_1G63610, ATBay_0_1G67500, ATBay_0_2G38700, ATBay_0_3G10520, ATBay_0_3G25480, ATBay_0_4G44910, ATBay_0_1G28700, ATBay_0_5G64800, ATBay_0_1G15640, ATBay_0_1G42830, ATBay_0_1G60680, ATBay_0_1G71390, ATBay_0_2G13860, ATBay_0_2G29910, ATBay_0_3G30380, ATBay_0_3G46710, ATBay_0_4G14190, AtCg00020, AtCg00070, AtCg00080, AtCg00220, AtCg00270, AtCg00280, AtCg00300, AtCg00550, AtCg00560, AtCg00570, AtCg00580, AtCg00680, AtCg00690, AtCg00700, AtCg00710, ATBay_0_4G28210, ATBay_0_5G65160, ATBay_0_1G12070, ATBay_0_1G17280, ATBay_0_1G37300, ATBay_0_1G38210, ATBay_0_1G47940, ATBay_0_1G51150, ATBay_0_2G20200, ATBay_0_2G46090, ATBay_0_4G19740, ATBay_0_5G62570, AtCg00340, AtCg00350, AtCg00510, AtCg00630, AtCg01060, ATBay_0_3G25360, ATBay_0_4G35870, ATBay_0_4G13040, ATBay_0_4G13600